One subsystem of P1_G3 (Mvgnu/glyclact), a genome-scale metabolic model of an organism or community that the file does not name: 16 reactions and 25 genes.
The model file names no subsystems; reactions are grouped by the subsystem or pathway that their identifiers have in BiGG, VMH, KEGG or MetaCyc, so a group may be only a fragment of its pathway.

1. 4-hydroxy-L-threonine aldolase
   4-Hydroxy-L-threonine <=> Glycolaldehyde + Glycine  (cytosol)
   Genes: IHANNKHC_02662

2. Glycine hydroxymethyltransferase, reversible, EC 2.1.2.1
   L-Serine + 5,6,7,8-Tetrahydrofolate <=> Glycine + H2O + 5,10-Methylenetetrahydrofolate  (cytosol)
   Genes: IHANNKHC_01880
   Rhea 15481, 15482; KEGG R00945; MetaNetX MNXR100142

3. Glycine C-acetyltransferase, EC 2.3.1.29, 2.3.1.37
   Acetyl-CoA + Glycine <=> L-2-Amino-3-oxobutanoate + Coenzyme A  (cytosol)
   Genes: IHANNKHC_02417
   Rhea 20736, 20737; KEGG R00371; MetaNetX MNXR100313

4. (S)-alpha-hydroxyglutarate dehydrogenase, EC 1.1.1.272, 1.1.1.399
   (S)-2-Hydroxyglutarate + Nicotinamide adenine dinucleotide <=> 2-Oxoglutarate + H+ + Nicotinamide adenine dinucleotide - reduced  (cytosol)
   Genes: IHANNKHC_00844
   MetaNetX MNXR95630

5. D-serine dehydrogenase
   Nicotinamide adenine dinucleotide phosphate + D-Serine <=> 2-Aminomalonate semialdehyde + H+ + Nicotinamide adenine dinucleotide phosphate - reduced  (cytosol)
   Genes: IHANNKHC_04484
   Rhea 30107, 30108; MetaNetX MNXR97797

6. L-serine dehydrogenase, EC 1.1.1.276
   Nicotinamide adenine dinucleotide phosphate + L-Serine <=> 2-Aminomalonate semialdehyde + H+ + Nicotinamide adenine dinucleotide phosphate - reduced  (cytosol)
   Genes: IHANNKHC_04484
   Rhea 21596, 21597; KEGG R06126; MetaNetX MNXR101242

7. Glycerate kinase, EC 2.7.1.165, 2.7.1.31
   ATP + (R)-Glycerate => D-Glycerate 2-phosphate + ADP + H+  (cytosol)
   Genes: IHANNKHC_03210
   Rhea 27377, 27378; KEGG R08572; MetaNetX MNXR100329

8. Phosphoglycerate dehydrogenase, EC 1.1.1.95
   3-Phospho-D-glycerate + Nicotinamide adenine dinucleotide => 3-Phosphohydroxypyruvate + H+ + Nicotinamide adenine dinucleotide - reduced  (cytosol)
   Genes: IHANNKHC_00844 or IHANNKHC_01068 or IHANNKHC_01211 or IHANNKHC_03901 or IHANNKHC_04052 or (IHANNKHC_03901 and IHANNKHC_04052)
   Rhea 12641, 12642; KEGG R01513; MetaNetX MNXR102527

9. Phosphoserine transaminase, EC 2.6.1.52
   3-Phosphohydroxypyruvate + L-Glutamate => 2-Oxoglutarate + O-Phospho-L-serine  (cytosol)
   Genes: IHANNKHC_02683
   Rhea 14329, 14330; KEGG R04173; MetaNetX MNXR103225

10. Phosphoserine phosphatase (L-serine), EC 3.1.3.3
   H2O + O-Phospho-L-serine => Phosphate + L-Serine  (cytosol)
   Genes: IHANNKHC_01220 or IHANNKHC_01608
   Rhea 21208, 21209; KEGG R00582; MetaNetX MNXR103260

11. L-serine deaminase, EC 4.3.1.15, 4.3.1.17, 4.3.1.19
   L-Serine => Ammonium + Pyruvate  (cytosol)
   Genes: IHANNKHC_01935 or IHANNKHC_03561
   Rhea 19169, 19170; KEGG R00220, R00223; MetaNetX MNXR104339

12. Phospho-L-serine phosphatase (periplasmic), EC 3.1.3.3
   H2O + O-Phospho-L-serine => Phosphate + L-Serine  (periplasm)
   Genes: IHANNKHC_02023
   Rhea 21208, 21209; KEGG R00582; MetaNetX MNXR103260

13. Sarcosine oxidase, EC 1.5.3.1
   H2O + O2 + Sarcosine => Formaldehyde + Glycine + Hydrogen peroxide  (cytosol)
   Genes: IHANNKHC_01829 or IHANNKHC_02758 or (IHANNKHC_04019 and IHANNKHC_04020 and IHANNKHC_04021)
   Rhea 13313, 13314; KEGG R00610; MetaNetX MNXR104272

14. D-serine deaminase, EC 4.3.1.18
   D-Serine => Ammonium + Pyruvate  (cytosol)
   Genes: IHANNKHC_04417
   Rhea 13977, 13978; KEGG R00221; MetaNetX MNXR104338

15. S-2-hydroxyglutarate oxidase
   (S)-2-Hydroxyglutarate + O2 => 2-Oxoglutarate + Hydrogen peroxide  (cytosol)
   Genes: IHANNKHC_03979

16. L-threonine dehydrogenase, EC 1.1.1.103
   Nicotinamide adenine dinucleotide + L-Threonine => L-2-Amino-3-oxobutanoate + H+ + Nicotinamide adenine dinucleotide - reduced  (cytosol)
   Genes: IHANNKHC_01827 or IHANNKHC_02418
   Rhea 13161, 13162; KEGG R01465; MetaNetX MNXR103402

Genes: IHANNKHC_02662, IHANNKHC_00844, IHANNKHC_04484, IHANNKHC_01880, IHANNKHC_02417, IHANNKHC_03210, IHANNKHC_01068, IHANNKHC_01211, IHANNKHC_03901, IHANNKHC_04052, IHANNKHC_02683, IHANNKHC_01220, IHANNKHC_01608, IHANNKHC_02023, IHANNKHC_01829, IHANNKHC_02758, IHANNKHC_04019, IHANNKHC_04020, IHANNKHC_04021, IHANNKHC_04417, IHANNKHC_01935, IHANNKHC_03561, IHANNKHC_03979, IHANNKHC_01827, IHANNKHC_02418

Subsystem: Glycine and Serine Metabolism